Taurine and hypotaurine metabolism in an organism or community that the file does not name
Subsystem of Escherichia_41 (cgj-tang/MAMBO_MCMC_run), a genome-scale metabolic model of an organism or community that the file does not name. It holds 3 reactions and 4 genes.
The model file names no subsystems; reactions are grouped by the subsystem or pathway that their identifiers have in BiGG, VMH, KEGG or MetaCyc, so a group may be only a fragment of its pathway.

1. ATP:acetate phosphotransferase, EC 2.7.2.1, 2.7.2.15
   ATP + Acetate + H+ ⇌ ADP + Acetylphosphate  (cytosol_0)
   Genes: (kb|g.2945.peg.1732) or (kb|g.2945.peg.2007)

2. Acetyl-CoA:orthophosphate acetyltransferase, EC 2.3.1.8
   Phosphate + Acetyl-CoA + H+ ⇌ CoA + Acetylphosphate  (cytosol_0)
   Genes: kb|g.2945.peg.2382

3. Taurine, 2-oxoglutarate:O2 oxidoreductase (sulfite-forming), EC 1.14.11.17
   O2 + 2-Oxoglutarate + Taurine → CO2 + Succinate + Sulfite + Aminoacetaldehyde  (cytosol_0)
   Genes: kb|g.2945.peg.2010